Nostoc-punctiforme (paromita98/RECONSTRUCTION-OF-GENOME-SCALE-METABOLIC-MODEL): chorismate biosynthesis from 3-dehydroquinate
Organism: Nostoc punctiforme
6 reactions and 2 genes.

1. ATP:shikimate 3-phosphotransferase (rxn01739_c0), EC 2.7.1.71
   ATP + Shikimate → H+ + ADP + 3-phosphoshikimate  (cytosol)

2. Phosphoenolpyruvate:3-phosphoshikimate 5-O-(1-carboxyvinyl)-transferase (rxn02476_c0), EC 2.5.1.19
   Phosphoenolpyruvate + 3-phosphoshikimate ⇌ Phosphate + 5-O--1-Carboxyvinyl-3-phosphoshikimate  (cytosol)
   Genes: NC_010628_1_1596824_1598038

3. 5-O-(1-Carboxyvinyl)-3-phosphoshikimate phosphate-lyase (chorismate-forming) (rxn01255_c0), EC 4.2.3.5, 4.6.1.4
   5-O--1-Carboxyvinyl-3-phosphoshikimate → Phosphate + Chorismate  (cytosol)
   Genes: NC_010628_1_4498011_4499087

4. Shikimate:NADP+ 3-oxidoreductase (rxn01740_c0), EC 1.1.1.25
   NADP + Shikimate ⇌ H+ + NADPH + 3-Dehydroshikimate  (cytosol)

5. Shikimate:NADP+ 5-oxidoreductase (rxn01741_c0), EC 1.1.1.25
   NADP + Shikimate ⇌ H+ + NADPH + 5-Dehydroshikimate  (cytosol)

6. 3-Dehydroquinate hydro-lyase (rxn02213_c0), EC 4.2.1.10
   5-Dehydroquinate → H2O + 3-Dehydroshikimate  (cytosol)